Inositol phosphate metabolism in Selenomonas ruminantium subsp. lactilytica (strain NBRC 103574 / TAM6421)
Subsystem of Path2Models BMID000000140357, a genome-scale metabolic model of Selenomonas ruminantium subsp. lactilytica (strain NBRC 103574 / TAM6421). It holds 1 reaction and 1 gene.
The model assigns no subsystems; reactions are grouped by the KEGG pathway of their KEGG reaction, so a group may be only a fragment of its pathway. Arrows are two-way because the pipeline did not curate directions.

reaction | equation | compartment | EC | gene rule | PMID
MNXR5115_i: D-glyceraldehyde-3-phosphate aldose-ketose-isomerase | glycerone phosphate <-> D-glyceraldehyde 3-phosphate | intracellular | 5.3.1.1 | SELR_24170 | -